Propanoate metabolism in Lachnospiraceae bacterium UBA4631 (metagenomic species pangenome msp_2005)
Subsystem of Gut microbiome atlas model msp_2005, a genome-scale metabolic model of Lachnospiraceae bacterium UBA4631 (metagenomic species pangenome msp_2005). It holds 6 reactions.
The model file names no subsystems; reactions are grouped by the subsystem or pathway that their identifiers have in BiGG, VMH, KEGG or MetaCyc, so a group may be only a fragment of its pathway.

- CoA + Propionyladenylate -> AMP + Propionyl-CoA in the cytosol. Propinol adenylate:CoA ligase (AMP-forming) (EC 6.2.1.1, 6.2.1.17), no gene assigned.
- Phosphate + H+ + Propionyl-CoA <-> CoA + Propionyl phosphate in the cytosol. acetyl-CoA:phosphate acetyltransferase (EC 2.3.1.8), no gene assigned.
- ADP + Propionyl phosphate -> ATP + H+ + Propionate in the cytosol. ATP:acetate phosphotransferase (EC 2.7.2.1, 2.7.2.15), no gene assigned.
- CoA + 2-Oxobutyrate + 2 Oxidizedferredoxin <-> CO2 + 2 H+ + Propionyl-CoA + 2 Reducedferredoxin in the cytosol. 2-oxobutanoate:ferredoxin 2-oxidoreductase (CoA-propanoylating) (EC 1.2.7.1, 1.2.7.2), no gene assigned.
- PPi + Propionyladenylate -> ATP + H+ + Propionate in the cytosol. Propanoate:CoA ligase (AMP-forming) (EC 6.2.1.1, 6.2.1.17), no gene assigned.
- CoA + 2-Oxobutyrate -> Formate + Propionyl-CoA in the cytosol. Acetyl-CoA:formate C-acetyltransferase (EC 2.3.1.54), no gene assigned.